Tyrosine metabolism in Pantoea agglomerans IG1
Subsystem of AGORA2 Pantoea agglomerans IG1, a genome-scale metabolic model of Pantoea agglomerans IG1, version 2.01. It holds 6 reactions and 24 genes.
Reactions are grouped by the subsystem they have in other AGORA2 strains.

1. 3, 4-Dihydroxyphenylethyleneglycol:NAD+ Oxidoreductase, EC 1.1.1.1
   3,4-Dihydroxymandelaldehyde + proton + Nicotinamide adenine dinucleotide - reduced ⇌ 3,4-Dihydroxyphenylethyleneglycol + Nicotinamide adenine dinucleotide  (cytoplasm)
   Genes: g.24285.CDS.3997 or g.24285.CDS.3535 or g.24285.CDS.1975 or g.24285.CDS.2503 or g.24285.CDS.3789 or g.24285.CDS.1457 or g.24285.CDS.1592 or g.24285.CDS.1083
   Rhea 31150; KEGG R04880; MetaNetX MNXR94833

2. Arogenate dehydrogenase (NAD+), EC 1.3.1.43
   L-Arogenate + Nicotinamide adenine dinucleotide ⇌ Carbon dioxide + Nicotinamide adenine dinucleotide - reduced + L-tyrosine  (cytoplasm)
   Genes: 1110694.4.peg.4181
   MetaNetX MNXR7251

3. Tyrosine Transaminase, EC 2.6.1.1, 2.6.1.5, 2.6.1.57, 2.6.1.9
   2-Oxoglutarate + L-tyrosine ⇌ 3-(4-hydroxyphenyl)pyruvate + L-glutamate  (cytoplasm)
   Genes: g.24285.CDS.3692 or g.24285.CDS.897 or g.24285.CDS.3456 or g.24285.CDS.1126 or g.24285.CDS.2806 or g.24285.CDS.2895 or g.24285.CDS.3636 or g.24285.CDS.3163 or g.24285.CDS.248 or g.24285.CDS.2457 or g.24285.CDS.4405 or g.24285.CDS.4360 or (unknown gene and g.24285.CDS.2364)
   KEGG R00734; MetaNetX MNXR105000

4. 4-Hydroxyphenylpyruvate:Oxygen Oxidoreductase, EC 1.13.11.27
   3-(4-hydroxyphenyl)pyruvate + O2 → Carbon dioxide + homogentisate  (cytoplasm)
   Genes: g.24285.CDS.3083 or g.24285.CDS.3083
   Rhea 16192; KEGG R02521; MetaNetX MNXR94843

5. prephenate dehydrogenase, EC 1.3.1.12
   Nicotinamide adenine dinucleotide + Prephenate → 3-(4-hydroxyphenyl)pyruvate + Carbon dioxide + Nicotinamide adenine dinucleotide - reduced  (cytoplasm)
   Genes: 1110694.4.peg.4181
   MetaNetX MNXR4402

6. PrephenateNADP+ oxidoreductase(decarboxylating), EC 1.3.1.13
   Nicotinamide adenine dinucleotide phosphate + Prephenate → 3-(4-hydroxyphenyl)pyruvate + Carbon dioxide + Nicotinamide adenine dinucleotide phosphate - reduced  (cytoplasm)
   Genes: g.24285.CDS.4423
   MetaNetX MNXR4403